Generic genome-scale metabolic model of Homo sapiens (saracardoso/Metabolic_Models): Beta-alanine metabolism
Organism: Homo sapiens
13 reactions and 19 genes.

reaction | equation | compartment | EC | gene rule | PMID
HMR_4078 | H2O + O2 + spermine => 3-amino-propanal + H2O2 + spermidine | cytosol | 1.5.3.17 | SMOX | -
HMR_4079: Aldehyde Dehydrogenase (NAD+) | 3-amino-propanal + H2O + NADP+ => beta-alanine + 2 H+ + NADPH | cytosol | 1.2.1.3 | ALDH3A2 or ALDH2 or ALDH1B1 or ALDH9A1 or ALDH7A1 | -
HMR_4425 | ATP + beta-alanine + histidine => AMP + carnosine + H+ + PPi | cytosol | 6.3.2.11 | CARNS1 | 448355, 487087
HMR_4427 | carnosine + H2O => beta-alanine + histidine | cytosol | 3.4.13.3, 3.4.13.20 | CNDP2 or CNDP1 | 2334521, 4026801
HMR_7993 | 3-amino-propanal + H2O + NAD+ => beta-alanine + 2 H+ + NADH | cytosol | 1.2.1.3 | ALDH3A2 or ALDH2 or ALDH1B1 or ALDH9A1 or ALDH7A1 | -
HMR_7991 | H2O + O2 + spermidine => 1,3-diaminopropane + 4-aminobutanal + H2O2 | cytosol | - | - | -
HMR_7992 | 1,3-diaminopropane + H2O + O2 => 3-amino-propanal + H+ + H2O2 + NH3 | cytosol | 1.4.3.6, 1.4.3.21, 1.4.3.22 | AOC1 or AOC3 or AOC2 | -
13DAMPPOX: 1, 3-Diaminopropane:Oxygen Oxidoreductase (Deaminating) | 1,3-diaminopropane + H2O + O2 => 3-amino-propanal + H2O2 + NH4+ | cytosol | 1.4.3.6 | AOC1 or AOC3 or AOC2 | 15035803, 8920635, 9653080
HMR_4689 | 4-aminobutanal + H2O + NAD+ => 4-aminobutyrate + 2 H+ + NADH | cytosol | - | ALDH9A1 | -
HMR_4174 | aspartate + H+ => beta-alanine + CO2 | cytosol | 4.1.1.11, 4.1.1.15 | GAD1 or GAD2 | 10411630, 12887686, 1516767, 2878977, 6387051, 6707648
HMR_4330 | 3-oxopropanoate + glutamate <=> AKG + beta-alanine | mitochondria | 2.6.1.55, 2.6.1.19 | ABAT | 10447691, 23842, 3113494, 3132542, 4154214, 4719123, 7851425
HMR_4347 | 3-ureidopropionate + H+ + H2O => beta-alanine + CO2 + NH3 | cytosol | 3.5.1.6 | UPB1 | 10542323, 15638804, 3678231
HMR_4735 | acrylyl-CoA + H2O <=> 3-hydroxypropionyl-CoA | mitochondria | 4.2.1.17 | HADHA and EHHADH and ECHS1 | 10671535